Path2Models BMID000000141884: Butanoate metabolism
Organism: Mycobacterium paratuberculosis (strain ATCC BAA-968 / K-10)
21 reactions and 70 genes.
The model assigns no subsystems; reactions are grouped by the KEGG pathway of their KEGG reaction, so a group may be only a fragment of its pathway. Arrows are two-way because the pipeline did not curate directions.

1. (S)-3-Hydroxybutanoyl-CoA hydro-lyase (MNXR1863_i), EC 4.2.1.-, 4.2.1.116, 4.2.1.17, 4.2.1.55
   H2O + crotonoyl-CoA(4-) ⇌ (S)-3-hydroxybutanoyl-CoA(4-)  (intracellular)
   Genes: MAP0249c or MAP0516c or MAP0549c or MAP0576 or MAP0790 or MAP0840 or MAP0909c or MAP1017c or MAP1018c or MAP1197 or MAP2306 or MAP2639 or MAP2800 or MAP2904 or MAP3087c or MAP3658 or MAP3949c or MAP4102c or MAP4134 or MAP4136

2. (S)-3-Hydroxybutanoyl-CoA:NAD+ oxidoreductase (MNXR2899_i), EC 1.1.1.157, 1.1.1.211, 1.1.1.35
   H(+) + NADH(2-) + acetoacetyl-CoA(4-) ⇌ (S)-3-hydroxybutanoyl-CoA(4-) + NAD(+)  (intracellular)
   Genes: MAP0790 or MAP3962

3. (S)-3-Hydroxybutanoyl-CoA 3-epimerase (MNXR6494_i), EC 5.1.2.3
   (R)-3-hydroxybutanoyl-CoA(4-) ⇌ (S)-3-hydroxybutanoyl-CoA(4-)  (intracellular)
   Genes: MAP0790

4. (S)-3-Hydroxybutanoyl-CoA:NADP+ oxidoreductase (MNXR5688_i), EC 1.1.1.157, 1.1.1.35
   H(+) + acetoacetyl-CoA(4-) + NADPH ⇌ (S)-3-hydroxybutanoyl-CoA(4-) + NADP(+)  (intracellular)
   Genes: MAP3962 or MAP0790

5. Succinate-semialdehyde:NADP+ oxidoreductase (MNXR4910_i), EC 1.2.1.16, 1.2.1.79
   2 H(+) + succinate(2-) + NADPH ⇌ 4-oxobutanoate + H2O + NADP(+)  (intracellular)
   Genes: MAP3673c

6. R03545 (MNXR5472_i), EC 1.1.1.-
   H(+) + butanal + NADPH ⇌ butan-1-ol + NADP(+)  (intracellular)
   Genes: MAP0744c

7. R03544 (MNXR15352_i), EC 1.1.1.-
   H(+) + NADH(2-) + butanal ⇌ butan-1-ol + NAD(+)  (intracellular)
   Genes: MAP0744c

8. Succinate-semialdehyde:NAD+ oxidoreductase (MNXR4909_i), EC 1.2.1.16, 1.2.1.24
   2 H(+) + NADH(2-) + succinate(2-) ⇌ 4-oxobutanoate + H2O + NAD(+)  (intracellular)
   Genes: MAP3673c

9. butanal:NAD+ oxidoreductase (CoA-acylating) (MNXR5687_i), EC 1.2.1.10, 1.2.1.57
   H(+) + NADH(2-) + butanoyl-CoA ⇌ butanal + CoA + NAD(+)  (intracellular)
   Genes: MAP0532

10. Butanoyl-CoA:(acceptor) 2,3-oxidoreductase (MNXR410_i), EC 1.3.1.44, 1.3.8.1, 1.3.99.2
   H(+) + NADH(2-) + crotonoyl-CoA(4-) ⇌ butanoyl-CoA + NAD(+)  (intracellular)
   Genes: MAP0723 or MAP0913c or MAP1713 or MAP2101 or MAP3189 or MAP3539c or MAP3570c or MAP3669 or MAP3877c

11. Butanoyl-CoA:oxygen 2-oxidoreductase (MNXR54960_i), EC 1.3.3.6, 1.3.8.1, 1.3.8.7, 1.3.99.-, 1.3.99.2, 1.3.99.3
   H(+) + crotonoyl-CoA(4-) + FADH2 ⇌ H(+) + butanoyl-CoA + FAD  (intracellular)
   Genes: MAP0723 or MAP0913c or MAP1713 or MAP3189 or MAP3539c or MAP3570c or MAP3669 or MAP3877c or MAP2101

12. 4-aminobutanoate:2-oxoglutarate aminotransferase (MNXR30569_i), EC 2.6.1.19
   4-oxobutanoate + L-glutamate ⇌ 4-aminobutanoate + 2-oxoglutarate  (intracellular)
   Genes: MAP1041c

13. L-glutamate 1-carboxy-lyase (4-aminobutanoate-forming) (MNXR31600_i), EC 4.1.1.15, 4.1.1.19
   H(+) + L-glutamate ⇌ CO(2) + 4-aminobutanoate  (intracellular)
   Genes: MAP4257

14. 4-aminobutyrate transaminase (pyruvate dependent) (MNXR22781_i), EC 2.6.1.-, 2.6.1.96
   4-oxobutanoate + L-alanine zwitterion ⇌ 4-aminobutanoate + pyruvate  (intracellular)
   Genes: MAP1041c

15. pyruvate:pyruvate acetaldehydetransferase (decarboxylating) (MNXR392_i), EC 2.2.1.6, 4.1.3.18
   H(+) + 2 pyruvate ⇌ CO(2) + 2-acetyllactate  (intracellular)
   Genes: MAP0553 or MAP1532 or MAP1533 or MAP3000c or MAP3037c or MAP3038c or MAP3675

16. pyruvate:ferredoxin 2-oxidoreductase (CoA-acetylating) (MNXR56605_i), EC 1.2.7.-, 1.2.7.1
   H(+) + CO(2) + reduced ferredoxin + acetyl-CoA(4-) ⇌ CoA + oxidized ferredoxin + pyruvate  (intracellular)
   Genes: MAP0688 or MAP1487c or MAP1488c or MAP1994 or MAP2307c or MAP2308c or MAP2309c or MAP3424c or MAP3956

17. Acetyl-CoA:formate C-acetyltransferase (MNXR4175_i), EC 1.97.1.4, 2.3.1.54
   CoA + pyruvate ⇌ acetyl-CoA(4-) + formate  (intracellular)
   Genes: MAP0688 or MAP1487c or MAP1488c or MAP1994 or MAP2307c or MAP2308c or MAP2309c or MAP3424c or MAP3956

18. Acetyl-CoA:acetyl-CoA C-acetyltransferase (MNXR341_i), EC 2.3.1.16, 2.3.1.9
   CoA + acetoacetyl-CoA(4-) ⇌ 2 acetyl-CoA(4-)  (intracellular)
   Genes: MAP0510 or MAP0521c or MAP0542c or MAP0789 or MAP0898 or MAP1021c or MAP1577 or MAP1714 or MAP2407c or MAP2436c or MAP3693

19. (S)-3-hydroxy-3-methylglutaryl-CoA acetoacetate-lyase (acetyl-CoA-forming) (MNXR2984_i), EC 4.1.3.4
   acetoacetate + acetyl-CoA(4-) ⇌ (3S)-3-hydroxy-3-methylglutaryl-CoA(5-)  (intracellular)
   Genes: MAP3194

20. succinyl-CoA:acetoacetate CoA-transferase (MNXR3946_i), EC 2.8.3.5
   acetoacetate + succinyl-CoA(5-) ⇌ acetoacetyl-CoA(4-) + succinate(2-)  (intracellular)
   Genes: MAP3861

21. Succinate:ubiquinone oxidoreductase (MNXR35686_i), EC 1.3.5.1
   succinate(2-) + Ubiquinone ⇌ Ubiquinol + fumarate(2-)  (intracellular)
   Genes: MAP3441 or MAP3442 or MAP3443 or MAP3444 or MAP3697c or MAP3698c

Genes: MAP0790, MAP3962, MAP0249c, MAP0516c, MAP0549c, MAP0576, MAP0840, MAP0909c, MAP1017c, MAP1018c, MAP1197, MAP2306, MAP2639, MAP2800, MAP2904, MAP3087c, MAP3658, MAP3949c, MAP4102c, MAP4134, MAP4136, MAP0723, MAP0913c, MAP1713, MAP3189, MAP3539c, MAP3570c, MAP3669, MAP3877c, MAP2101, MAP0510, MAP0521c, MAP0542c, MAP0789, MAP0898, MAP1021c, MAP1577, MAP1714, MAP2407c, MAP2436c, MAP3693, MAP3194, MAP3861, MAP3673c, MAP1041c, MAP4257, MAP0553, MAP1532, MAP1533, MAP3000c, MAP3037c, MAP3038c, MAP3675, MAP0532, MAP0744c, MAP0688, MAP1487c, MAP1488c, MAP1994, MAP2307c, MAP2308c, MAP2309c, MAP3424c, MAP3956, MAP3441, MAP3442, MAP3443, MAP3444, MAP3697c, MAP3698c